A KEGG organism pathway
Organism: Klebsiella sp. PCX (Prokaryotes > Bacteria > Enterobacteria > Klebsiella)
Projected from a reference pathway through KEGG orthologs, so not all of it need apply to this organism.
Only part of this genome's gene assignments is listed here.

Reactions:
  Malonyl-CoA + Acyl-carrier protein => Malonyl-[acyl-carrier protein]. Malonyl-CoA + Acyl-carrier protein <=> CoA + Malonyl-[acyl-carrier protein] (R01626, EC 2.3.1.39). Catalysed by [acyl-carrier-protein] S-malonyltransferase: fabD (GQR96_09145).
  Apo-[acyl-carrier protein] => Acyl-carrier protein. CoA + Apo-[acyl-carrier protein] <=> Adenosine 3',5'-bisphosphate + Acyl-carrier protein (R01625, EC 2.7.8.7). Catalysed by holo-[acyl-carrier protein] synthase: acpS (GQR96_18355); enterobactin synthetase component D / holo-[acyl-carrier protein] synthase: entD (GQR96_06660).

Name of this pathway: Mycolic acid biosynthesis - Klebsiella sp. PCX
KEGG pathway klx00074
Class: Metabolism > Lipid metabolism

Mycolic acids are alpha-alkyl, beta-hydroxy long-chain fatty acids, which are essential components of the cell walls of mycobacteria and related bacteria such as Nocardia and Rhodococcus. The structures of mycolic acids are composed of a meromycolic chain and an alpha-branch. Functional groups and carbon chain lengths vary depending on the genus, species and strain levels of bacteria. Corynebacteria also synthesize mycolic acids, called corynomycolic acids, which are shorter and less modified than mycobacterial mycolic acids. In mycobacteria, the biosynthetic pathway starts with de novo synthesis and elongation of fatty acids by FAS I and FAS II, respectively. FAS II products undergo further elongation, desaturation and modification to produce meromycolic acids, while carboxylation of very-long-chain acyl-CoA further elongated by FAS I yields carboxyacyl-CoA (alpha-branch). Mycolic beta-ketoester formed by condensation of the activated meromycolic chain and the carboxylated acyl chain, upon reduction, leads to the mature mycolate, TMM (trehalose monomycolate). Mycolyltransferase (Ag85) then catalyzes the transfer of a mycolate from TMM to the cell wall arabinogalactan and to other TMMs to form mAGP and TDM (trehalose dimycolate), respectively.
